Anaerostipes caccae DSM 14662 (cgj-tang/MAMBO_MCMC_run): genome-scale metabolic model of Anaerostipes caccae L1-92
File Anaerostipes_3.xml in the GitHub repository cgj-tang/MAMBO_MCMC_run.

The model has 1164 reactions, 1059 metabolites and 1041 genes. Metabolites by compartment: cytosol 942, extracellular 117.
The model file names no subsystems; reactions are grouped by the subsystem or pathway that their identifiers have in BiGG, VMH, KEGG or MetaCyc, so a group may be only a fragment of its pathway.

Subsystems (reactions, genes):
- Glycerophospholipid metabolism: 148, 17
- Exchange and demand reactions: 111, 0
- Cofactor and Prosthetic Group Biosynthesis: 78, 79
- Nucleotide Salvage Pathway: 64, 43
- Fatty acid synthesis: 63, 15
- Transport, extracellular: 62, 39
- Transport: 57, 160
- Alternate Carbon Metabolism: 54, 112
- Cell Envelope Biosynthesis: 41, 29
- Membrane Lipid Metabolism: 24, 6
- Glycolysis / Gluconeogenesis: 23, 31
- Valine, leucine, and isoleucine metabolism: 21, 29
- Arginine and proline metabolism: 21, 26
- Purine and Pyrimidine Biosynthesis: 21, 27
- Tyrosine, Tryptophan, and Phenylalanine Metabolism: 17, 24
- Folate Metabolism: 16, 14
- Cell wall biosynthesis: 16, 10
- Peptide metabolism: 15, 3
- Butanoate metabolism: 13, 17
- Exchange/demand reaction: 13, 114
- Reactions with no subsystem: 12, 11
- Histidine metabolism: 12, 11
- Nucleotide interconversion: 11, 10
- Pentose phosphate pathway: 11, 48
- Pyruvate metabolism: 10, 31
- Threonine and Lysine Metabolism: 10, 14
- Vitamins and Cofactor Biosynthesis: 9, 8
- Alanine and Aspartate Metabolism: 8, 12
- Pyrimidine catabolism: 7, 5
- Methionine and cysteine metabolism: 6, 9
- NAD Metabolism: 6, 5
- Porphyrin and chlorophyll metabolism: 6, 6
- Purine catabolism: 5, 6
- Methionine Metabolism: 5, 7
- Glyoxylate and dicarboxylate metabolism: 5, 6
- Terpenoid backbone biosynthesis: 5, 3
- Glycine and Serine Metabolism: 5, 4
- Lysine metabolism: 4, 1
- Starch and sucrose metabolism: 4, 2
- Glycine, serine, alanine, and threonine metabolism: 4, 15
- Fatty acid activation: 4, 1
- Fructose and mannose metabolism: 4, 24
- Citric Acid Cycle: 4, 6
- Galactose metabolism: 4, 4
- Glutamate metabolism: 4, 14
- Peptidoglycan Metabolism: 4, 3
- Plant polysaccharide degradation: 4, 1
- Amino Acid Metabolism: 3, 9
- Nucleotide Metabolism: 3, 3
- Vitamin B12 metabolism: 3, 4
- Cysteine Metabolism: 3, 4
- Oxidative Phosphorylation: 3, 3
- COA SYNTHESIS: 3, 5
- Valine, leucine and isoleucine degradation: 3, 3
- Methylglyoxal Metabolism: 3, 4
- TETRAHYDROBIOPTERIN METABOLISM: 3, 1
- Inositol phosphate metabolism: 2, 2
- Methane metabolism: 2, 7
- Energy Production and Conversion: 2, 7
- Pentose and glucuronate interconversions: 2, 8
- Aminosugars metabolism: 2, 3
- Thiamine metabolism: 2, 2
- Vitamin B6 metabolism: 2, 1
- Phenylalanine, tyrosine and tryptophan biosynthesis: 2, 4
- Nicotinate and nicotinamide metabolism: 2, 2
- Biotin metabolism: 2, 3
- Nitrogen metabolism: 2, 1
- Pyrimidine metabolism: 2, 2
- Folate biosynthesis: 2, 2
- Riboflavin metabolism: 2, 2
- Teichoic acid biosynthesis: 2, 3
- Purine synthesis: 2, 2
- Purine metabolism: 2, 2
- Amino acids and related molecules: 2, 2
- Central Metabolism: 2, 7
- Anaplerotic Reactions: 2, 2
- Ubiquinone and other terpenoid-quinone biosynthesis: 2, 2
- Naphthalene degradation: 2, 4
- Pyrimidine synthesis: 2, 1
- Gluconeogenesis: 2, 1
- Tryptophan metabolism: 2, 4
- beta-Alanine metabolism: 1, 1
- Murein Recycling: 1, 0
- Lipids: 1, 7
- UREA CYCLE: 1, 1
- Alternate Carbon: 1, 1
- Pyruvate Met: 1, 1
- Phosphonate and phosphinate metabolism: 1, 1
- Respiration: 1, 16
- Transport, Inner Membrane: 1, 5
- Lysine biosynthesis: 1, 3
- Glycerolipid metabolism: 1, 6
- Inositol Metabolism: 1, 1
- Fatty Acid Degradation: 1, 1
- Cholesterol metabolism: 1, 1
- Glycogen and sucrose metabolism: 1, 1
- Peptidoglycan biosynthesis: 1, 1
- Glyoxylate Metabolism: 1, 0
- Alternate Carbon and Nitrogen source, Dipeptide Metabolism: 1, 3
- Phenylalanine metabolism: 1, 1
- Nucleotides and nucleic acids: 1, 1
- Vitamin B2 metabolism: 1, 1
- aminophosphonate metabolism: 1, 1
- TCA cycle: 1, 1
- Cofactor biosynthesis: Vitamin B12: 1, 1
- CoA Biosynthesis: 1, 1
- ATP-driven transport: 1, 0
- Raffinose Metabolism: 1, 1
- LIPOATE METABOLISM: 1, 1
- Biosynthesis of siderophore group nonribosomal peptides: 1, 1
- PEP-dependent transporter: 1, 19
- Selenoamino acid metabolism: 1, 1
- ROS Detoxification: 1, 1
- Lipopolysaccharide biosynthesis: 1, 1
- Cofactor and Prosthetic Group Metabolism: 1, 3
- Sulfur metabolism: 1, 1
- Aminosugar metabolism: 1, 1

Biomass reaction biomass0: 0.0078094 acyl carrier protein + 0.092476 Peptidoglycan polymer (n subunits) + 0.50006 L-alanine + 0.0078094 S-Adenosyl-L-methionine + 0.28827 L-argininium(1+) + 0.23468 L-asparagine + 0.23468 L-aspartate(1-) + 40.1701 ATP + 0.0078094 calcium(2+) + 0.0078094 Chloride + 0.0078094 Coenzyme A + 0.0078094 Co2+ + 0.12988 CTP + 0.0078094 Cu2+ + 0.08898 L-cysteine + 0.011747 dATP + 0.011747 dCTP + 0.011747 dGTP + DNA replication + 0.011747 dTTP + 0.0078094 Flavin adenine dinucleotide oxidized + 0.0078094 Fe2+ + 0.0078094 Fe3+ + 0.25601 L-glutamine + 0.25601 L-glutamate(1-) + 0.5958 Glycine + 0.2091 GTP + 34.7965 Water + 0.092623 L-histidine + 0.28255 L-isoleucine + 0.0078094 potassium + 0.43866 L-leucine + 0.33355 L-lysinium(1+) + 0.14934 L-methionine + 0.0078094 magnesium + 0.0078094 Mn2+ + 0.0078094 Nicotinamide adenine dinucleotide + 0.0078094 Nicotinamide adenine dinucleotide phosphate + 0.18056 L-phenylalanine + 0.21543 L-proline + Protein biosynthesis + 0.0078094 Pyridoxal 5'-phosphate + 0.0078094 Riboflavin + RNA transcription + 0.2097 L-serine + 0.0078094 sulfate + 0.24665 L-threonine + 0.055157 L-tryptophan + 0.13425 L-tyrosine + 0.092476 Undecaprenyl diphosphate + 0.14027 UTP + 0.4116 L-valine + 0.0078094 Zinc => 0.092476 Peptidoglycan polymer (n-1 subunits) + 40 ADP + 0.0078094 apoprotein + Produced biomass + 40 proton + 39.9922 hydrogenphosphate + 0.6024 Diphosphate